Selenocompound metabolism in Oscillibacter sp. CAG:155 (metagenomic species pangenome msp_0391)
Subsystem of Gut microbiome atlas model msp_0391, a genome-scale metabolic model of Oscillibacter sp. CAG:155 (metagenomic species pangenome msp_0391). It holds 6 reactions.
The model file names no subsystems; reactions are grouped by the subsystem or pathway that their identifiers have in BiGG, VMH, KEGG or MetaCyc, so a group may be only a fragment of its pathway.

1. Selenomethionine methanethiol-lyase (deaminating) (rxn03263), EC 4.4.1.11
   H2O + Selenomethionine <=> NH3 + 2-Oxobutyrate + Methaneselenol  (cytosol)

2. O-Succinyl-L-homoserine succinate-lyase (adding cysteine) (rxn03383), EC 2.5.1.48
   Selenocysteine + O-Succinylhomoserine <=> Succinate + H+ + Selenocystathionine  (cytosol)

3. Selenocystathionine L-homocysteine-lyase (deaminating) (rxn03379), EC 4.4.1.8
   H2O + Selenocystathionine => NH3 + Pyruvate + Selenohomocysteine  (cytosol)

4. O-Phosphorylhomoserine succinate-lyase (adding cysteine) (rxn06820), EC 2.5.1.48
   Selenocysteine + O-Phosphorylhomoserine <=> Phosphate + H+ + Selenocystathionine  (cytosol)

5. Hydrogen selenide:NADP+ oxidoreductase (rxn11571), EC 1.8.1.-
   3 NADPH + 3 H+ + Selenite => 3 H2O + 3 NADP + Selenide  (cytosol)

6. ATP:selenide, water phosphotransferase (rxn02569), EC 2.7.9.3
   H2O + ATP + Selenide <=> Phosphate + AMP + 2 H+ + Selenophosphate  (cytosol)